One subsystem of 342451.11 (emmamglass/PATHGENN), a genome-scale metabolic model of Staphylococcus saprophyticus subsp. saprophyticus ATCC 15305 = NCTC 7292: 9 reactions and 10 genes.
The model file names no subsystems; reactions are grouped by the subsystem or pathway that their identifiers have in BiGG, VMH, KEGG or MetaCyc, so a group may be only a fragment of its pathway.
The model names genes by KEGG entries, such as ssp:SSP1322. These are probably homologs, not this organism's own genes.

- Bactoprenyl diphosphate + H2O => Undecaprenylphosphate + Phosphate + 2 H+ in the cytosol. Undecaprenyl-diphosphate phosphohydrolase (EC 3.6.1.27), encoded by ssp:SSP1322 or srq:SR187_7635 or ssp:SSP2035.
- UDPMurAc(oyl-L-Ala-D-gamma-Glu-L-Lys-D-Ala-D-Ala) + Undecaprenylphosphate <=> MurAc(oyl-L-Ala-D-gamma-Glu-L-Lys-D-Ala-D-Ala)-diphospho- undecaprenol + UMP in the cytosol. Udpmurac(Oyl-L-Ala-D-Gamma-Glu-L-Lys-D-Ala-D-Ala):Undecaprenyl-Phosphate Phospho-N-Acetylmuramoyl-Pentapeptide-Transferase (EC 2.7.8.13), encoded by ssp:SSP1589.
- UDP-N-acetylmuramoyl-L-alanyl-D-glutamyl-6-carboxy-L-lysyl-D-alanyl- D-alanine + Undecaprenylphosphate <=> Undecaprenyl-diphospho-N-acetylmuramoyl-L-alanyl-D-glutamyl-meso-2-6-diaminopimeloyl-D-alanyl-D-alanine + UMP in the cytosol. Udp-N-Acetylmuramoyl-L-Alanyl-Gamma-D-Glutamyl-Meso-2,6-Diaminopimeloyl-D-Alanyl-D-Alanine:Undecaprenyl-Phosphate Phospho-N-Acetylmuramoyl-Pentapeptide-Transferase (EC 2.7.8.13), encoded by ssp:SSP1589.
- Undecaprenyl-diphospho-N-acetylmuramoyl-L-alanyl-D-glutamyl-meso-2-6-diaminopimeloyl-D-alanyl-D-alanine + UDP-N-acetylglucosamine <=> Undecaprenyl-diphospho-N-acetylmuramoyl--N-acetylglucosamine-L-ala-D-glu-meso-2-6-diaminopimeloyl-D-ala-D-ala + UDP in the cytosol. Udp-N-Acetyl-D-Glucosamine:Undecaprenyl-Diphospho-N-Acetylmuramoyl-L-Alanyl-Gamma-D-Glutamyl-Meso-2,6-Diaminopimeloyl-D-Alanyl-D-Alanine 4-Beta-N-Acetylglucosaminlytransferase (EC 2.4.1.227), encoded by ssp:SSP1321.
- UDP-N-acetylglucosamine + MurAc(oyl-L-Ala-D-gamma-Glu-L-Lys-D-Ala-D-Ala)-diphospho- undecaprenol <=> Undecaprenyl-diphospho-N-acetylmuramoyl-(N-acetylglucosamine)-L-alanyl-gamma-D-glutamyl-L-lysyl-D-alanyl-D-alanine + UDP in the cytosol. Udp-N-Acetyl-D-Glucosamine:N-Acetyl-Alpha-D-Muramyl(Oyl-L-Ala-Gamma-D-Glu-L-Lys-D-Ala-D-Ala)-Diphosphoundecaprenol 4-Beta-N-Acetylglucosaminlytransferase (EC 2.4.1.227), encoded by ssp:SSP1321.
- ATP + L-Lysine + UDP-N-acetylmuramoyl-L-alanyl-D-glutamate => UDP-N-acetylmuramoyl-L-alanyl-D-glutamyl-L-lysine + ADP + Phosphate + H+ in the cytosol. Udp-N-Acetylmuramoyl-L-Alanyl-D-Glutamate:L-Lysine Gamma-Ligase (Adp-Forming) (EC 6.3.2.7), encoded by ssp:SSP1767.
- UDP-N-acetylmuramoyl-L-alanyl-D-glutamyl-L-lysine + ATP + Ala-Ala <=> UDP-N-acetylmuramoyl-L-alanyl-D-glutamyl-L-lysyl-D-alanyl-D-alanine + ADP + Phosphate + H+ in the cytosol. Udp-N-Acetylmuramoyl-L-Alanyl-D-Glutamyl-L-Lysine:Alanyl-D-Alanine Ligase (Adp-Forming) (EC 6.3.2.10), encoded by hmo:HM1_1592 or slac:SKTS_14590 or halk:CUU95_12670 or ssp:SSP0801.
- ATP + L-Lysine + UDP-N-acetylmuramoyl-L-alanyl-D-glutamate => UDP-N-acetylmuramoyl-L-alanyl-gamma-D-glutamyl-L-lysine + ADP + Phosphate + H+ in the cytosol. UDP-N-acetylmuramoyl-L-alanyl-D-glutamate:L-lysine ligase (EC 6.3.2.7), no gene assigned.
- UDP-N-acetylmuramoyl-L-alanyl-gamma-D-glutamyl-L-lysine + ATP + Ala-Ala => UDPMurAc(oyl-L-Ala-D-gamma-Glu-L-Lys-D-Ala-D-Ala) + ADP + Phosphate + H+ in the cytosol. UDP-N-acetylmuramoyl-L-alanyl-D-glutamyl-L-lysine:alanyl-D-alanine (EC 6.3.2.10), no gene assigned.

Genes: ssp:SSP1322, srq:SR187_7635, ssp:SSP2035, ssp:SSP1589, hmo:HM1_1592, slac:SKTS_14590, halk:CUU95_12670, ssp:SSP0801, ssp:SSP1321, ssp:SSP1767

Subsystem: Peptidoglycan biosynthesis